SRR9220176.asm1 (Gibbons-Lab/2021_microbiome_course_data): Threonine and Lysine Metabolism
Organism: an organism or community that the file does not name
16 reactions and 22 genes.
The model file names no subsystems; reactions are grouped by the subsystem or pathway that their identifiers have in BiGG, VMH, KEGG or MetaCyc, so a group may be only a fragment of its pathway.

1. Aminopropanol dehydrogenase reversible, EC 1.1.1.75, 2.3.1.37
   Aminoacetone + H+ + Nicotinamide adenine dinucleotide - reduced <=> 1-Aminopropan-2-ol + Nicotinamide adenine dinucleotide  (cytosol)

2. Aspartate kinase, EC 2.7.2.4
   L-Aspartate + ATP <=> 4-Phospho-L-aspartate + ADP  (cytosol)
   Genes: k141_224_34 or k141_225_29 or k141_86_12

3. Aspartate-semialdehyde dehydrogenase, EC 1.2.1.11
   L-Aspartate 4-semialdehyde + Nicotinamide adenine dinucleotide phosphate + Phosphate <=> 4-Phospho-L-aspartate + H+ + Nicotinamide adenine dinucleotide phosphate - reduced  (cytosol)
   Genes: k141_356_10

4. L-allo-threonine dehydrogenase, EC 1.1.1.381
   L-Allo-threonine + Nicotinamide adenine dinucleotide phosphate <=> L-2-Amino-3-oxobutanoate + H+ + Nicotinamide adenine dinucleotide phosphate - reduced  (cytosol)

5. Homoserine dehydrogenase (NADPH), EC 1.1.1.3
   L-Homoserine + Nicotinamide adenine dinucleotide phosphate <=> L-Aspartate 4-semialdehyde + H+ + Nicotinamide adenine dinucleotide phosphate - reduced  (cytosol)
   Genes: k141_225_29 or k141_313_58 or k141_86_12

6. Dihydrodipicolinate synthase
   L-Aspartate 4-semialdehyde + Pyruvate => 2,3-Dihydrodipicolinate + 2 H2O + H+  (cytosol)
   Genes: k141_141_13 or k141_225_43

7. Dihydrodipicolinate reductase (NADPH), EC 1.3.1.26
   2,3-Dihydrodipicolinate + H+ + Nicotinamide adenine dinucleotide phosphate - reduced => Nicotinamide adenine dinucleotide phosphate + 2,3,4,5-Tetrahydrodipicolinate  (cytosol)
   Genes: k141_225_42

8. Tetrahydrodipicolinate succinylase, EC 2.3.1.117
   H2O + Succinyl-CoA + 2,3,4,5-Tetrahydrodipicolinate => Coenzyme A + N-Succinyl-2-L-amino-6-oxoheptanedioate  (cytosol)

9. Succinyldiaminopimelate transaminase, EC 2.6.1.17
   2-Oxoglutarate + N-Succinyl-LL-2,6-diaminoheptanedioate <=> L-Glutamate + N-Succinyl-2-L-amino-6-oxoheptanedioate  (cytosol)
   Genes: k141_196_11 or k141_224_52 or k141_225_60 or k141_228_31 or k141_259_15

10. Succinyl-diaminopimelate desuccinylase, EC 3.5.1.18
   H2O + N-Succinyl-LL-2,6-diaminoheptanedioate => LL-2,6-Diaminoheptanedioate + Succinate  (cytosol)
   Genes: k141_1_4

11. Diaminopimelate epimerase, EC 5.1.1.7
   LL-2,6-Diaminoheptanedioate <=> Meso-2,6-Diaminoheptanedioate  (cytosol)
   Genes: k141_225_33 or k141_69_7

12. Diaminopimelate decarboxylase, EC 4.1.1.20
   Meso-2,6-Diaminoheptanedioate + H+ => CO2 + L-Lysine  (cytosol)
   Genes: k141_224_47

13. Lysine decarboxylase, EC 4.1.1.18
   H+ + L-Lysine => 1,5-Diaminopentane + CO2  (cytosol)
   Genes: k141_368_10 or k141_68_37

14. L-allo-Threonine Aldolase
   L-Allo-threonine => Acetaldehyde + Glycine  (cytosol)
   Genes: k141_302_13

15. Threonine synthase, EC 4.2.3.1
   H2O + O-Phospho-L-homoserine => Phosphate + L-Threonine  (cytosol)
   Genes: k141_25_12

16. Threonine aldolase, EC 4.1.2.48, 4.1.2.5
   L-Threonine => Acetaldehyde + Glycine  (cytosol)
   Genes: k141_302_13 or k141_348_3

Genes: k141_356_10, k141_224_34, k141_225_29, k141_86_12, k141_224_47, k141_225_33, k141_69_7, k141_225_42, k141_141_13, k141_225_43, k141_313_58, k141_368_10, k141_68_37, k141_1_4, k141_196_11, k141_224_52, k141_225_60, k141_228_31, k141_259_15, k141_302_13, k141_348_3, k141_25_12